AGORA 1.03 Acinetobacter lwoffii WJ10621: Fructose and mannose metabolism
Organism: Acinetobacter lwoffii WJ10621
5 reactions and 6 genes.

- D-Fructose 1-phosphate <-> Dihydroxyacetone phosphate + D-Glyceraldehyde in the cytosol. D-Fructose 1-Phosphate D-Glyceraldehyde-3-Phosphate-Lyase (EC 4.1.2.13), encoded by g.23426.CDS.861.
- ATP + D-Glyceraldehyde -> ADP + Glyceraldehyde 3-phosphate + proton in the cytosol. Triokinase (EC 2.7.1.28), encoded by g.23426.CDS.1250.
- ATP + L-fucose -> ADP + L-Fucose 1-phosphate + proton in the cytosol. Fucokinase (EC 2.7.1.52), encoded by g.23426.CDS.2286.
- D-Mannose 1-phosphate <-> D-Mannose 6-phosphate in the cytosol. Phosphomannomutase (EC 5.4.2.8), encoded by g.23426.CDS.1290 or g.23426.CDS.2530.
- D-glucose <-> D-Fructose in the cytosol. xylose isomerase (EC 5.3.1.5), encoded by g.23426.CDS.2630.

Genes: g.23426.CDS.861, g.23426.CDS.2286, g.23426.CDS.1290, g.23426.CDS.2530, g.23426.CDS.1250, g.23426.CDS.2630